Reactions with no subsystem in an organism or community that the file does not name (part 2 of 2)
Subsystem of Skeletal Muscle ['T1(81446)'] (ACabbia/tissueModels-distance), a genome-scale metabolic model of an organism or community that the file does not name. It holds 244 reactions and 179 genes.

118. RE3396 (RE3396M)
   3-oxo-10(S)-hydroxy-octadeca-6E,8E,12Z-trienoate + coenzyme A(4-) ⇌ 8(S)-hydroxy-hexadeca-4E,6E-10Z-trienoate + acetyl-CoA(4-)  (mitochondrion)
   Genes: HGNC:4801 or HGNC:4803 or HGNC:83

119. RE3400 (RE3400M)
   3-oxo-6(S)-hydroxy-tetradec-8Z-enoate + coenzyme A(4-) ⇌ 4(S)-hydroxy-dodec-6Z-enoate + acetyl-CoA(4-)  (mitochondrion)
   Genes: HGNC:4801 or HGNC:4803 or HGNC:83

120. RE2910 (RE2910M)
   3(S)-3-hydroxydodecen-(5Z)-oyl-CoA + NAD(1-) ⇌ 3-oxolaur-cis-5-enoyl-CoA + H+ + NADH(2-)  (mitochondrion)
   Genes: HGNC:4799 or HGNC:4800 or (HGNC:4801 and HGNC:4803)

121. RE3250 (RE3250M)
   24(R),25(R)-varanoyl-CoA + NAD(1-) ⇌ 3alpha,7alpha,12alpha-trihydroxy-24-oxo-5beta-cholestan-26-oyl-CoA(4-) + H+ + NADH(2-)  (mitochondrion)
   Genes: HGNC:3247 or HGNC:4799 or HGNC:4800 or HGNC:5213

122. RE3387 (RE3387M)
   3(S),8(R)-dihydroxy-6E,10Z-hexadecadienoate + NAD(1-) ⇌ 3-oxo-8(R)-hydroxy-hexadeca-6E,10Z-dienoate + H+ + NADH(2-)  (mitochondrion)
   Genes: HGNC:3247 or HGNC:4799 or HGNC:4800 or HGNC:5213

123. RE3393 (RE3393M)
   3(S),6(R)-dihydroxy-tetradec-8Z-enoate + NAD(1-) ⇌ 3-oxo-6(R)-hydroxy-tetradec-8-cis-enoate + H+ + NADH(2-)  (mitochondrion)
   Genes: HGNC:3247 or HGNC:4799 or HGNC:4800 or HGNC:5213

124. RE3399 (RE3399M)
   3(S),8(S)-dihydroxy-6E,10Z-hexadecadienoate + NAD(1-) ⇌ 3-oxo-8(S)-hydroxy-hexadeca-6E,10Z-dienoate + H+ + NADH(2-)  (mitochondrion)
   Genes: HGNC:3247 or HGNC:4799 or HGNC:4800 or HGNC:5213

125. RE3402 (RE3402M)
   3(S),6(S)-dihydroxy-tetradec-8Z-enoate + NAD(1-) ⇌ 3-oxo-6(S)-hydroxy-tetradec-8Z-enoate + H+ + NADH(2-)  (mitochondrion)
   Genes: HGNC:3247 or HGNC:4799 or HGNC:4800 or HGNC:5213

126. RE2913 (RE2913M)
   palmitoleoyl-CoA(4-) + FAD ⇌ trans,cis-hexadeca-2,9-dienoyl-CoA + FADH2(2-)  (mitochondrion)
   Genes: HGNC:89 or HGNC:88 or HGNC:92 or HGNC:21497

127. RE2919 (RE2919M)
   trans,cis-hexadeca-2,9-dienoyl-CoA + H2O ⇌ (S)-3-hydroxypalmitoleoyl-CoA  (mitochondrion)
   Genes: HGNC:3151 or HGNC:3247 or HGNC:4801 or HGNC:4803

128. RE3184 (RE3184M)
   4(R),8-dimethyl-nonanoyl-CoA + FAD ⇌ 4(R),8-dimethyl-trans-2-nonenoyl-CoA + FADH2(2-)  (mitochondrion)
   Genes: HGNC:88 or HGNC:89 or HGNC:91

129. Lauroyl-CoA:acetyl-CoA C-acyltransferase Fatty acid elongation in mitochondria / Fatty acid metabolism EC:2.3.1.16 (r0639)
   3-oxotetradecanoyl-CoA + coenzyme A(4-) → acetyl-CoA(4-) + lauroyl-CoA(4-)  (mitochondrion)
   Genes: (HGNC:4803 and HGNC:82) or (HGNC:4803 and HGNC:83)

130. myristoyl-CoA:acetylCoA C-myristoyltransferase Fatty acid elongation in mitochondria / Fatty acid metabolism EC:2.3.1.16 (r0653)
   3-oxopalmitoyl-CoA(4-) + coenzyme A(4-) → acetyl-CoA(4-) + myristoyl-CoA(4-)  (mitochondrion)
   Genes: (HGNC:4803 and HGNC:82) or (HGNC:4803 and HGNC:83)

131. carnitine O-hexanoyl transferase (C60CPT2)
   O-hexanoylcarnitine + coenzyme A(4-) → (R)-carnitine + hexanoyl-CoA(4-)  (mitochondrion)
   Genes: HGNC:2330

132. carnitine O-hexanoyl transferase (C100CPT2)
   O-decanoylcarnitine + coenzyme A(4-) → (R)-carnitine + decanoyl-CoA(4-)  (mitochondrion)
   Genes: HGNC:2330

133. carnitine transferase (C120CPT2)
   coenzyme A(4-) + O-lauroyl-L-carnitine → (R)-carnitine + lauroyl-CoA(4-)  (mitochondrion)
   Genes: HGNC:2330

134. FAOXC204184m2
   coenzyme A(4-) + (8Z,11Z,14Z,17Z)-icosatetraenoyl-CoA(4-) + FAD + H2O + NAD(1-) → acetyl-CoA(4-) + FADH2(2-) + H+ + NADH(2-) + (6Z,9Z,12Z,15Z)-octadecatetraenoyl-CoA(4-)  (mitochondrion)
   Genes: (HGNC:21497 and HGNC:4801 and HGNC:4803) or (HGNC:30211 and HGNC:4801 and HGNC:4803) or (HGNC:4801 and HGNC:4803 and HGNC:88) or (HGNC:4801 and HGNC:4803 and HGNC:92)

135. trans-4-Hydroxy-L-proline:NADP+ 5-oxidoreductase Arginine and proline metabolism EC:1.5.1.2 (r0618)
   trans-4-hydroxy-L-proline + NADP(3-) → (3R,5S)-1-pyrroline-3-hydroxy-5-carboxylic acid + 2 H+ + NADPH(4-)  (mitochondrion)
   Genes: HGNC:30262 or HGNC:9721

136. trans-Hex-2-enoyl-CoA reductase Fatty acid elongation in mitochondria EC:1.3.1.38 (r0791)
   trans-hex-2-enoyl-CoA + NADPH(4-) → 3 H+ + hexanoyl-CoA(4-) + NADP(3-)  (mitochondrion)
   Genes: HGNC:18281 or HGNC:19691

137. RE1711 (RE1711M)
   5-hydroxytryptophol + NADP(3-) ⇌ (5-hydroxyindol-3-yl)acetaldehyde + H+ + NADPH(4-)  (mitochondrion)
   Genes: HGNC:16354

138. RE3391 (RE3391M)
   8(R)-hydroxy-hexadeca-2E,4E,6E,10Z-tetraenoate + H+ + NADPH(4-) ⇌ 8(R)-hydroxy-hexadeca-2E,6E,10Z-trienoate + NADP(3-)  (mitochondrion)
   Genes: HGNC:2753

139. RE3386 (RE3386M)
   8(R)-hydroxy-hexadeca-2E,6E,10Z-trienoate + H2O ⇌ 3(S),8(R)-dihydroxy-6E,10Z-hexadecadienoate  (mitochondrion)
   Genes: HGNC:3151 or HGNC:3247 or HGNC:4801 or HGNC:4803

140. RE3392 (RE3392M)
   6(R)-hydroxy-tetradeca-2E,4E,8Z-trienoate + H+ + NADPH(4-) ⇌ 6(R)-hydroxy-tetradeca-2E,8Z-dienoate + NADP(3-)  (mitochondrion)
   Genes: HGNC:2753

141. RE3390 (RE3390M)
   6(R)-hydroxy-tetradeca-2E,8Z-dienoate + H2O ⇌ 3(S),6(R)-dihydroxy-tetradec-8Z-enoate  (mitochondrion)
   Genes: HGNC:3151 or HGNC:3247 or HGNC:4801 or HGNC:4803

142. RE3403 (RE3403M)
   8(S)-hydroxy-hexadeca-2E,4E,6E,10Z-tetraenoate + H+ + NADPH(4-) ⇌ 8(S)-hydroxy-hexadeca-2E,6E,10Z-trienoate + NADP(3-)  (mitochondrion)
   Genes: HGNC:2753

143. RE3398 (RE3398M)
   8(S)-hydroxy-hexadeca-2E,6E,10Z-trienoate + H2O ⇌ 3(S),8(S)-dihydroxy-6E,10Z-hexadecadienoate  (mitochondrion)
   Genes: HGNC:3151 or HGNC:3247 or HGNC:4801 or HGNC:4803

144. RE3404 (RE3404M)
   6(S)-hydroxy-tetradeca-2E,4E,8Z-trienoate + H+ + NADPH(4-) ⇌ 6(S)-hydroxy-tetradeca-2E,8Z-dienoate + NADP(3-)  (mitochondrion)
   Genes: HGNC:2753

145. RE3401 (RE3401M)
   6(S)-hydroxy-tetradeca-2E,8Z-dienoate + H2O ⇌ 3(S),6(S)-dihydroxy-tetradec-8Z-enoate  (mitochondrion)
   Genes: HGNC:3151 or HGNC:3247 or HGNC:4801 or HGNC:4803

146. Phenylacetaldehyde:NAD+ oxidoreductase Phenylalanine metabolism / Styrene degradation EC:1.2.1.5 EC:1.2.1.39 (r0546)
   H2O + NAD(1-) + phenylacetaldehyde → 2 H+ + NADH(2-) + phenylacetate  (mitochondrion)
   Genes: HGNC:405 or HGNC:409 or HGNC:410 or HGNC:411

147. (S)-3-Hydroxytetradecanoyl-CoA:NAD+ oxidoreductase Fatty acid elongation in mitochondria / Fatty acid metabolism EC:1.1.1.35 EC:1.1.1.211 (r0718)
   (S)-3-hydroxytetradecanoyl-CoA(4-) + NAD(1-) → 3-oxotetradecanoyl-CoA + H+ + NADH(2-)  (mitochondrion)
   Genes: HGNC:4799 or (HGNC:4801 and HGNC:4803)

148. formate-tetrahydrofolate ligase, mitochondrial (FTHFLm)
   ATP(4-) + formate + (6S)-5,6,7,8-tetrahydrofolate(2-) → 10-formyltetrahydrofolate(2-) + ADP(3-) + phosphate  (mitochondrion)
   Genes: HGNC:21055 or HGNC:7432

149. L-Histidine:4-aminobutanoate ligase (AMP-forming) Urea cycle and metabolism of amino groups EC:6.3.2.11 (r0465)
   gamma-aminobutyric acid + ATP(4-) + L-histidine → Homocarnosine + AMP(2-) + H+ + diphosphate(3-)  (cytoplasm)
   Genes: HGNC:29268

150. 2-Deoxyadenosine 5-diphosphate:oxidized-thioredoxin 2-oxidoreductase Purine metabolism EC:1.17.4.1 (r0472)
   dGTP + H2O + thioredoxin disulfide ⇌ GTP(4-) + thioredoxin  (cytoplasm)
   Genes: HGNC:10451 and HGNC:10452 and HGNC:17296

151. 2-Deoxyadenosine 5-diphosphate:oxidized-thioredoxin 2-oxidoreductase Purine metabolism EC:1.17.4.1 (r0475)
   dUTP + H2O + thioredoxin disulfide ⇌ thioredoxin + UTP(4-)  (cytoplasm)
   Genes: HGNC:10451 and HGNC:10452 and HGNC:17296

152. dUTP:cytidine 5-phosphotransferase Pyrimidine metabolism EC:2.7.1.48 (r0531)
   cytidine + dUTP ⇌ CMP(2-) + dUDP(3-) + H+  (cytoplasm)

153. dUTP:uridine 5-phosphotransferase Pyrimidine metabolism EC:2.7.1.48 (r1156)
   dUTP + uridine ⇌ dUDP(3-) + H+ + UMP(2-)  (cytoplasm)
   Genes: HGNC:12562 or HGNC:14859 or HGNC:15938

154. Sphinganine-1-phosphate pamlmitaldehyde-lyase Sphingolipid metabolism EC:4.1.2.27 (r0537)
   O-phosphonatoethanaminium(1-) + hexadecanal → sphinganine 1-phosphate(1-)  (cytoplasm)
   Genes: HGNC:10817

155. Cysteamine:oxygen oxidoreductase Taurine and hypotaurine metabolism EC:1.13.11.19 (r0539)
   cysteaminium + dioxygen ⇌ H+ + hypotaurine  (cytoplasm)
   Genes: HGNC:23506

156. ATP:pantetheine-4-phosphate adenylyltransferase Pantothenate and CoA biosynthesis EC:2.7.7.3 (r0590)
   ATP(4-) + H+ + pantetheine 4'-phosphate(2-) → 3'-dephospho-CoA(2-) + diphosphate(3-)  (mitochondrion)
   Genes: HGNC:29932

157. ATP:dephospho-CoA 3-phosphotransferase Pantothenate and CoA biosynthesis EC:2.7.1.24 (r0033)
   ATP(4-) + 3'-dephospho-CoA(2-) → ADP(3-) + coenzyme A(4-) + H+  (mitochondrion)
   Genes: HGNC:29932

158. Galactosylglycerol galactohydrolase Galactose metabolism EC:3.2.1.22 EC:3.2.1.23 (r0627)
   3-O-beta-D-galactosyl-sn-glycerol + H2O ⇌ D-galactose + glycerol  (extracellular space)
   Genes: HGNC:4296

159. D-Galactosyl-N-acetyl-D-galactosaminyl-(N-acetylneuraminyl)-D- galactosyl-D-glucosylceramide galactohydrolase EC:3.2.1.23 (r1411)
   GM1-pool + H2O ⇌ GM2-pool + D-galactose  (extracellular space)
   Genes: HGNC:4298

160. (S)-Methylmalonate semialdehyde:oxygen oxidoreductase Valine, leucine and isoleucine degradation EC:1.2.3.1 (r0644)
   2-methyl-3-oxopropanoate + H2O + dioxygen → methylmalonic acid + hydrogen peroxide + H+  (cytoplasm)
   Genes: HGNC:553

161. (S)-3-Hydroxydodecanoyl-CoA hydro-lyase Fatty acid elongation in mitochondria / Fatty acid metabolism EC:4.2.1.17 (r0660)
   (S)-3-hydroxylauroyl-CoA(4-) ⇌ trans-dodec-2-enoyl-CoA(4-) + H2O  (mitochondrion)
   Genes: (HGNC:4801 and HGNC:4803) or HGNC:3151

162. (S)-3-Hydroxyhexadecanoyl-CoA hydro-lyase Fatty acid elongation in mitochondria / Fatty acid metabolism EC:4.2.1.17 (r0716)
   H2O + (E)-hexadec-2-enoyl-CoA(4-) → (S)-3-hydroxypalmitoyl-CoA(4-)  (mitochondrion)
   Genes: HGNC:3151 and HGNC:3247 and HGNC:4801

163. (S)-3-Hydroxyhexadecanoyl-CoA hydro-lyase Fatty acid elongation in mitochondria / Fatty acid metabolism EC:4.2.1.17 (r0717)
   H2O + (E)-hexadec-2-enoyl-CoA(4-) → (S)-3-hydroxypalmitoyl-CoA(4-)  (peroxisome)
   Genes: HGNC:3151 and HGNC:3247 and HGNC:4801

164. (S)-3-Hydroxytetradecanoyl-CoA:NAD+ oxidoreductase Fatty acid elongation in mitochondria / Fatty acid metabolism EC:1.1.1.35 EC:1.1.1.211 (r0719)
   (S)-3-hydroxytetradecanoyl-CoA(4-) + NAD(1-) → 3-oxotetradecanoyl-CoA + H+ + NADH(2-)  (peroxisome)
   Genes: HGNC:3247 or HGNC:5213

165. RE2908 (RE2908X)
   (S)-3-hydroxypalmitoleoyl-CoA + NAD(1-) ⇌ 3-oxopalmitoleoyl-CoA + H+ + NADH(2-)  (peroxisome)
   Genes: HGNC:3247 or HGNC:5213

166. RE2916 (RE2916X)
   3-oxopalmitoleoyl-CoA + coenzyme A(4-) ⇌ cis-myrist-7-enoyl-CoA + acetyl-CoA(4-)  (peroxisome)
   Genes: HGNC:82

167. RE2914 (RE2914X)
   cis-myrist-7-enoyl-CoA + FAD ⇌ trans,cis-myristo-2,7-dienoyl-CoA + FADH2(2-)  (peroxisome)
   Genes: HGNC:119 or HGNC:121

168. RE2913 (RE2913X)
   palmitoleoyl-CoA(4-) + FAD ⇌ trans,cis-hexadeca-2,9-dienoyl-CoA + FADH2(2-)  (peroxisome)
   Genes: HGNC:119 or HGNC:121

169. RE2915 (RE2915X)
   trans,cis-dodeca-2,5-dienoyl-CoA + FADH2(2-) ⇌ cis-laur-5-enoyl-CoA + FAD  (peroxisome)
   Genes: HGNC:119 or HGNC:121

170. RE2917 (RE2917X)
   3-oxomyrist-7-enoyl-CoA + coenzyme A(4-) ⇌ cis-laur-5-enoyl-CoA + acetyl-CoA(4-)  (peroxisome)
   Genes: HGNC:82

171. RE3097 (RE3097X)
   3-oxo-(4R,8R,12R)-trimethyl-tridecanoyl-CoA + coenzyme A(4-) ⇌ (2R,6R,10R)-trimethyl-hendecanoyl-CoA + acetyl-CoA(4-)  (peroxisome)
   Genes: HGNC:82

172. RE3139 (RE3139X)
   3-oxo-all-cis-6,9,12,15,18,21-tetracosahexaenoyl-CoA + coenzyme A(4-) ⇌ acetyl-CoA(4-) + docosahexaenoyl-CoA(4-)  (peroxisome)
   Genes: HGNC:82

173. RE2909 (RE2909X)
   cis-(3S)-hydroxytetradec-7-enoyl-CoA + NAD(1-) ⇌ 3-oxomyrist-7-enoyl-CoA + H+ + NADH(2-)  (peroxisome)
   Genes: HGNC:3247 or HGNC:5213

174. RE2910 (RE2910X)
   3(S)-3-hydroxydodecen-(5Z)-oyl-CoA + NAD(1-) ⇌ 3-oxolaur-cis-5-enoyl-CoA + H+ + NADH(2-)  (peroxisome)
   Genes: HGNC:3247 or HGNC:5213

175. RE3088 (RE3088X)
   3(R)-hydroxy-(4R,8R,12R)-trimethyl-tridecanoyl-CoA + NAD(1-) ⇌ 3-oxo-(4R,8R,12R)-trimethyl-tridecanoyl-CoA + H+ + NADH(2-)  (peroxisome)
   Genes: HGNC:3247 or HGNC:5213

176. RE3093 (RE3093X)
   3(R)-hydroxy-(2S,6R,10)-trimethyl-hendecanoyl-CoA + NAD(1-) ⇌ 3-oxo-(2S,6R,10R)-trimethyl-hendecanoyl-CoA + H+ + NADH(2-)  (peroxisome)
   Genes: HGNC:3247 or HGNC:5213

177. RE3090 (RE3090X)
   3-oxo-(2S,6R,10R)-trimethyl-hendecanoyl-CoA + coenzyme A(4-) ⇌ 4(R),8-dimethyl-nonanoyl-CoA + propionyl-CoA(4-)  (peroxisome)
   Genes: HGNC:82

178. RE3141 (RE3141X)
   (3S)-hydroxy-tetracosa-6,9,12,15,18,21-all-cis-hexaenoyl-CoA + NAD(1-) ⇌ 3-oxo-all-cis-6,9,12,15,18,21-tetracosahexaenoyl-CoA + H+ + NADH(2-)  (peroxisome)
   Genes: HGNC:3247 or HGNC:5213

179. RE3250 (RE3250X)
   24(R),25(R)-varanoyl-CoA + NAD(1-) ⇌ 3alpha,7alpha,12alpha-trihydroxy-24-oxo-5beta-cholestan-26-oyl-CoA(4-) + H+ + NADH(2-)  (peroxisome)
   Genes: HGNC:3247 or HGNC:5213

180. (S)-Hydroxydecanoyl-CoA hydro-lyase Fatty acid elongation in mitochondria / Fatty acid metabolism EC:4.2.1.17 (r0728)
   (S)-3-hydroxydecanoyl-CoA(4-) ⇌ trans-dec-2-enoyl-CoA(4-) + H2O  (mitochondrion)
   Genes: HGNC:3151 and HGNC:3247 and HGNC:4801

181. 3-Ketolactose galactohydrolase Galactose metabolism EC:3.2.1.23 (r0737)
   3-Ketolactose + H2O ⇌ 3-keto-beta-D-galactose + D-glucopyranose  (extracellular space)
   Genes: HGNC:4298

182. Uroporphyrinogen I carboxy-lyase Porphyrin and chlorophyll metabolism EC:4.1.1.37 (r0774)
   uroporphyrinogen I(8-) + 4 H+ ⇌ coproporphyrinogen I(4-) + 4 CO2  (extracellular space)
   Genes: HGNC:12591

183. 3-Hydroxy-2-methylpropanoyl-CoA hydrolase EC:3.1.2.4 (r0779)
   3-hydroxy-2-methylpropanoyl-CoA(4-) + H2O → 3-hydroxy-2-isobutyrate + coenzyme A(4-) + H+  (mitochondrion)
   Genes: HGNC:4908

184. Spontaneous reaction (r0795)
   hydroxidodioxidosulfidosulfate(1-) + H2O → hydrosulfide + 2 H+ + sulfate  (cytoplasm)

185. Citrate oxaloacetate-lyase ((pro-3S)-CH2COO- -->acetate) Citrate cycle (TCA cycle) EC:4.1.3.6 (r1109)
   citrate(3-) → acetate + oxaloacetate(2-)  (mitochondrion)

186. 3-oxoacyl-ACP synthase, mitochondrial  Polyunsaturated fatty acid biosynthesis EC:2.3.1.85 (r1313)
   carboxyacetyl-[acyl-carrier protein] + palmitoyl-[acyl-carrier protein] ⇌ acyl-carrier protein + 3-Oxostearoyl-ACP + CO2  (cytoplasm)
   Genes: HGNC:26063

187. amylo-1,6-glucosidase, 4-alpha-glucanotransferase  EC:2.4.1.25 (r1391)
   phosphorylase-limit dextrin (glycogenin-1,6{4[1,4-Glc], 4[1,4-Glc]}) → Glycogenin-G7G1  (cytoplasm)
   Genes: HGNC:321

188. amylo-1,6-glucosidase, 4-alpha-glucanotransferase  EC:3.2.1.33 (r1392)
   Glycogenin-G7G1 + H2O → D-glucopyranose + glycogen, structure 3 (glycogenin-7[1,4-Glc])  (cytoplasm)
   Genes: HGNC:321

189. Carbonic acid hydro-lyase Nitrogen metabolism EC:4.2.1.1 (r1418)
   H+ + hydrogencarbonate ⇌ CO2 + H2O  (extracellular space)
   Genes: HGNC:1368 or HGNC:1371 or HGNC:1372 or HGNC:1373 or HGNC:1375 or HGNC:1380 or HGNC:1381 or HGNC:1382 or HGNC:1383 or HGNC:14914

190. EC:1.3.3.6 (r1443)
   lauroyl-CoA(4-) + dioxygen → trans-dodec-2-enoyl-CoA(4-) + hydrogen peroxide  (peroxisome)
   Genes: HGNC:119 or HGNC:121

191. (S)-3-Hydroxydodecanoyl-CoA hydro-lyase Fatty acid elongation in mitochondria / Fatty acid metabolism EC:4.2.1.17 (r0661)
   trans-dodec-2-enoyl-CoA(4-) + H2O → (S)-3-hydroxylauroyl-CoA(4-)  (peroxisome)
   Genes: HGNC:3151 and HGNC:3247 and HGNC:4801

192. (S)-3-Hydroxydodecanoyl-CoA:NAD+ oxidoreductase Fatty acid elongation in mitochondria / Fatty acid metabolism EC:1.1.1.211 EC:1.1.1.35 (r0723)
   (S)-3-hydroxylauroyl-CoA(4-) + NAD(1-) → 3-oxolauroyl-CoA + H+ + NADH(2-)  (peroxisome)
   Genes: HGNC:3247 or HGNC:5213

193. EC:1.3.3.6 (r1445)
   decanoyl-CoA(4-) + dioxygen → trans-dec-2-enoyl-CoA(4-) + hydrogen peroxide  (peroxisome)
   Genes: HGNC:119 or HGNC:121

194. (S)-Hydroxydecanoyl-CoA hydro-lyase Fatty acid elongation in mitochondria / Fatty acid metabolism EC:4.2.1.17 (r0729)
   trans-dec-2-enoyl-CoA(4-) + H2O → (S)-3-hydroxydecanoyl-CoA(4-)  (peroxisome)
   Genes: HGNC:3151 and HGNC:3247 and HGNC:4801

195. (S)-Hydroxydecanoyl-CoA:NAD+ oxidoreductase Fatty acid elongation in mitochondria / Fatty acid metabolism EC:1.1.1.211 EC:1.1.1.35 (r0727)
   (S)-3-hydroxydecanoyl-CoA(4-) + NAD(1-) → 3-oxodecanoyl-CoA + H+ + NADH(2-)  (peroxisome)
   Genes: HGNC:3247 and HGNC:4799 and HGNC:4801

196. EC:1.3.3.6 (r1446)
   butyryl-CoA(4-) + coenzyme Q10 → crotonoyl-CoA(4-) + ubiquinol-10  (mitochondrion)
   Genes: HGNC:119 or HGNC:121

197. RE1514 (RE1514X)
   ATP(4-) + coenzyme A(4-) + linoleate ⇌ AMP(2-) + linoleoyl-CoA + diphosphate(3-)  (peroxisome)
   Genes: HGNC:10996 or HGNC:16496 or HGNC:16526 or HGNC:3569 or HGNC:3570 or HGNC:3571

198. RE2912 (RE2912X)
   ATP(4-) + coenzyme A(4-) + palmitoleate ⇌ palmitoleoyl-CoA(4-) + AMP(2-) + diphosphate(3-)  (peroxisome)
   Genes: HGNC:10996 or HGNC:16496 or HGNC:16526 or HGNC:3569 or HGNC:3570 or HGNC:3571

199. RE1691 (RE1691M)
   hydrogen cyanide + thiosulfate(2-) ⇌ H+ + hydrogensulfite + thiocyanate  (mitochondrion)
   Genes: HGNC:12388

200. RE1860 (RE1860E), EC 3.1.4.16
   2',3'-cyclic UMP(1-) + H2O ⇌ 3'-UMP(2-) + H+  (extracellular space)
   Genes: HGNC:2158

201. RE2272 (RE2272L)
   neuromedin B + H2O ⇌ neuromedin B (1-3) + neuromedin B (4-10)  (lysosome)
   Genes: HGNC:2073

202. RE2514 (RE2514C)
   hypochlorous acid + H+ + nitrite ⇌ nitryl chloride + H2O  (cytoplasm)
   Genes: HGNC:12015 or HGNC:16753

203. RE2514 (RE2514L)
   hypochlorous acid + H+ + nitrite ⇌ nitryl chloride + H2O  (lysosome)
   Genes: HGNC:16753 or HGNC:7218

204. RE2541 (RE2541L)
   gama-CEHC-glucuronide + H2O ⇌ gama-carboxyethyl-hydroxychroman + D-glucuronate + H+  (lysosome)
   Genes: HGNC:4696

205. RE3381 (RE3381L)
   alpha-CEHC-glucuronide + H2O ⇌ 3-carboxy-alpha-chromanol + D-glucuronate + H+  (lysosome)
   Genes: HGNC:4696

206. RE2921 (RE2921M)
   trans,cis-dodeca-2,5-dienoyl-CoA + H2O ⇌ 3(S)-3-hydroxydodecen-(5Z)-oyl-CoA  (mitochondrion)
   Genes: HGNC:3151 or HGNC:3247 or HGNC:4801 or HGNC:4803

207. RE2995 (RE2995M)
   2-trans-cis,cis,cis,cis-4,8,11,14-eicosapentaenoyl-CoA ⇌ trans-3-cis-5,8,11,14-eicosapentaenoyl-CoA  (mitochondrion)
   Genes: HGNC:14601 or HGNC:2703 or HGNC:3149 or HGNC:3247

208. RE2995 (RE2995X)
   2-trans-cis,cis,cis,cis-4,8,11,14-eicosapentaenoyl-CoA ⇌ trans-3-cis-5,8,11,14-eicosapentaenoyl-CoA  (peroxisome)
   Genes: HGNC:14601 or HGNC:3149 or HGNC:3247

209. RE3072 (RE3072X)
   2-hydroxyphytanoyl-CoA ⇌ formyl-CoA(4-) + 4 H+ + Pristanal c  (peroxisome)
   Genes: HGNC:17856

210. RE3136 (RE3136C)
   5alpha-cholest-8-en-3beta-ol ⇌ 5alpha-cholest-7-en-3beta-ol  (cytoplasm)
   Genes: HGNC:3133

211. RE3145 (RE3145X)
   dioxygen + (6Z,9Z,12Z,15Z,18Z,21Z)-tetracosahexaenoyl-CoA(4-) → trans-2-all-cis-6,9,12,15,18,21-tetracosaheptaenoyl-CoA + hydrogen peroxide  (peroxisome)
   Genes: HGNC:119 or HGNC:120 or HGNC:121

212. RE3140 (RE3140X)
   trans-2-all-cis-6,9,12,15,18,21-tetracosaheptaenoyl-CoA + H2O ⇌ (3S)-hydroxy-tetracosa-6,9,12,15,18,21-all-cis-hexaenoyl-CoA  (peroxisome)
   Genes: HGNC:3247

213. RE3248 (RE3248M)
   3alpha,7alpha,12alpha-trihydroxy-5beta-cholest-24-en-26-oyl-CoA + H2O ⇌ 24(R),25(R)-varanoyl-CoA  (mitochondrion)
   Genes: HGNC:3151 or HGNC:3247 or HGNC:4801 or HGNC:4803

214. RE3248 (RE3248X)
   3alpha,7alpha,12alpha-trihydroxy-5beta-cholest-24-en-26-oyl-CoA + H2O ⇌ 24(R),25(R)-varanoyl-CoA  (peroxisome)
   Genes: HGNC:3247

215. RE3269 (RE3269C)
   H2O + 1-phosphatidyl-1D-myo-inositol 3,5-bisphosphate(5-) ⇌ 1-phosphatidyl-1D-myo-inositol 5-phosphate(3-) + phosphate  (cytoplasm)
   Genes: HGNC:7450 or HGNC:7451

216. RE3272 (RE3272N)
   H2O + 1-phosphatidyl-1D-myo-inositol 4-phosphate(3-) ⇌ 1-phosphatidyl-1D-myo-inositol(1-) + phosphate  (nucleus)

217. RE3582 (RE3582X)
   CoA-18-COOH-15E-dinor-LTE4 ⇌ 16E-18-oxo-18-CoA-dinor-LTE4  (peroxisome)
   Genes: HGNC:14601 or HGNC:3247

218. RE3587 (RE3587N)
   prostaglandin H1 ⇌ prostaglandin E1(1-)  (nucleus)
   Genes: HGNC:16049

219. isomerization(C10:1)m (FAOXC101m)
   trans-dec-3-enoyl-CoA(4-) → trans-dec-2-enoyl-CoA(4-)  (mitochondrion)
   Genes: HGNC:2703

220. fatty acid activation(C16br)x (FAOXC16BRx)
   ATP(4-) + coenzyme A(4-) + phytanate → AMP(2-) + phytanoyl-CoA(4-) + diphosphate(3-)  (peroxisome)
   Genes: HGNC:10996

221. FMNALKPle
   FMN(3-) + H2O → phosphate + riboflavin  (extracellular space)
   Genes: HGNC:122 or HGNC:437

222. glucose-6-phosphate dehydrogenase, endoplasmic reticulum (G6PDH1rer)
   D-glucopyranose 6-phosphate(2-) + NAD(1-) ⇌ 6-O-phosphonato-D-glucono-1,5-lactone(2-) + H+ + NADH(2-)  (endoplasmic reticulum)
   Genes: HGNC:4795

223. glucose 6-phosphate dehydrogenase, endoplasmic reticulum (G6PDH2rer)
   D-glucopyranose 6-phosphate(2-) + NADP(3-) ⇌ 6-O-phosphonato-D-glucono-1,5-lactone(2-) + H+ + NADPH(4-)  (endoplasmic reticulum)
   Genes: HGNC:4057 or HGNC:4795

224. Lanosterol,NADPH:oxygen oxidoreductase (14-methyl cleaving) Biosynthesis of steroids EC:1.14.13.70 (r0781)
   2 H+ + lanosterol + 3 NADPH(4-) + 3 dioxygen ⇌ 4,4-dimethyl-5alpha-cholesta-8,14,24-trien-3beta-ol + formate + 4 H2O + 3 NADP(3-)  (endoplasmic reticulum)
   Genes: HGNC:2649

225. hydroxysteroid (17-beta) dehydrogenase 7  Biosynthesis of steroids EC:1.1.1.270 (r1135)
   3-dehydro-4-methylzymosterol + H+ + NADPH(4-) ⇌ 4alpha-methylzymosterol + NADP(3-)  (endoplasmic reticulum)
   Genes: HGNC:5215

226. RE3346 (RE3346R)
   2 H+ + NADH(2-) + 3alpha,7alpha,12alpha-trihydroxy-5beta-cholestan-26-oic acid ⇌ H2O + NAD(1-) + 3alpha,7alpha,12alpha-trihydroxy-5beta-cholestan-26-al  (endoplasmic reticulum)
   Genes: HGNC:403 or HGNC:405

227. S-Aminomethyldihydrolipoylprotein:(6S)-tetrahydrofolate aminomethyltransferase (ammonia-forming) One carbon pool by folate EC:2.1.2.10 (r0522)
   H2O + (6R)-5,10-methenyltetrahydrofolate → (6S)-5-formyltetrahydrofolate(2-) + H+  (mitochondrion)
   Genes: HGNC:473

228. 5-Formyltetrahydrofolate cyclo-ligase (ADP-forming) One carbon pool by folate EC:6.3.3.2 (r0523)
   (6S)-5-formyltetrahydrofolate(2-) + ATP(4-) → ADP(3-) + (6R)-5,10-methenyltetrahydrofolate + phosphate  (mitochondrion)
   Genes: HGNC:7437

229. EC:2.3.1.26 (r1164)
   cholesterol + palmitoyl-CoA(4-) → cholesteryl palmitate + coenzyme A(4-)  (endoplasmic reticulum)
   Genes: HGNC:11177 or HGNC:11178

230. EC:3.1.1.13 (r1172)
   cholesteryl palmitate + H2O → cholesterol + H+ + palmitate  (endoplasmic reticulum)
   Genes: HGNC:1848 or HGNC:6617

231. EC:2.3.1.26 (r1165)
   cholesterol + (E)-hexadec-2-enoyl-CoA(4-) → Cholesterol-ester-palmn + coenzyme A(4-)  (endoplasmic reticulum)
   Genes: HGNC:11177 or HGNC:11178

232. EC:3.1.1.13 (r1174)
   Cholesterol-ester-palmn + H2O → cholesterol + H+ + palmitoleate  (endoplasmic reticulum)
   Genes: HGNC:1848 or HGNC:6617

233. EC:2.3.1.26 (r1166)
   cholesterol + stearoyl-CoA(4-) → cholesteryl stearate + coenzyme A(4-)  (endoplasmic reticulum)
   Genes: HGNC:11177 or HGNC:11178

234. EC:3.1.1.13 (r1175)
   cholesteryl stearate + H2O → cholesterol + H+ + stearate  (endoplasmic reticulum)
   Genes: HGNC:1848 or HGNC:6617

235. EC:2.3.1.26 (r1167)
   cholesterol + oleoyl-CoA(4-) → cholesteryl oleate + coenzyme A(4-)  (endoplasmic reticulum)
   Genes: HGNC:11177 or HGNC:11178

236. EC:3.1.1.13 (r1177)
   cholesteryl oleate + H2O → cholesterol + H+ + oleate  (endoplasmic reticulum)
   Genes: HGNC:1848 or HGNC:6617

237. EC:2.3.1.26 (r1168)
   cholesterol + linoleoyl-CoA → cholesteryl linoleate + coenzyme A(4-)  (endoplasmic reticulum)
   Genes: HGNC:11177 or HGNC:11178

238. EC:3.1.1.13 (r1179)
   cholesteryl linoleate + H2O → cholesterol + H+ + linoleate  (endoplasmic reticulum)
   Genes: HGNC:1848 or HGNC:6617

239. EC:2.3.1.26 (r1169)
   cholesterol + gamma-linolenoyl-CoA(4-) → Cholesterol-ester-ala + coenzyme A(4-)  (endoplasmic reticulum)
   Genes: HGNC:11177 or HGNC:11178

240. EC:3.1.1.13 (r1181)
   Cholesterol-ester-ala + H2O → cholesterol + H+ + alpha-linolenate  (endoplasmic reticulum)
   Genes: HGNC:1848 or HGNC:6617

241. EC:2.3.1.26 (r1170)
   cholesterol + gamma-linolenoyl-CoA(4-) → Cholesterol-ester-gla + coenzyme A(4-)  (endoplasmic reticulum)
   Genes: HGNC:11177 or HGNC:11178

242. EC:3.1.1.13 (r1182)
   Cholesterol-ester-gla + H2O → cholesterol + H+ + gamma-linolenate  (endoplasmic reticulum)
   Genes: HGNC:1848 or HGNC:6617

243. EC:2.3.1.26 (r1171)
   arachidonoyl-CoA(4-) + cholesterol → Cholesterol-ester-arach + coenzyme A(4-)  (endoplasmic reticulum)
   Genes: HGNC:11177 or HGNC:11178

244. EC:3.1.1.13 (r1183)
   Cholesterol-ester-arach + H2O → arachidonate + cholesterol + H+  (endoplasmic reticulum)
   Genes: HGNC:1848 or HGNC:6617